A KEGG organism pathway
Organism: Glutamicibacter creatinolyticus (Prokaryotes > Bacteria > Actinomycetota > Glutamicibacter)
Derived from the reference map by orthology, which does not show that the pathway is active here.

[Reaction sequence 1]
1. ADP => dADP. dADP + Thioredoxin disulfide + H2O <=> Thioredoxin + ADP (R02017, EC 1.17.4.1). Catalysed by ribonucleoside-diphosphate reductase alpha chain: GcLGCM259_1550; ribonucleoside-diphosphate reductase beta chain: GcLGCM259_1397, nrdF (GcLGCM259_1549), GcLGCM259_2906.
2. dADP <=> dATP. ATP + dADP <=> ADP + dATP (R01137, EC 2.7.4.6). Catalysed by nucleoside-diphosphate kinase: ndk (GcLGCM259_1604).
3. New starting compound: GDP => dGDP. dGDP + Thioredoxin disulfide + H2O <=> GDP + Thioredoxin (R02019, EC 1.17.4.1). Catalysed by ribonucleoside-diphosphate reductase alpha chain: GcLGCM259_1550; ribonucleoside-diphosphate reductase beta chain: GcLGCM259_1397, nrdF, GcLGCM259_2906.
4. dGDP <=> dGTP. ATP + dGDP <=> ADP + dGTP (R01857, EC 2.7.4.6). Catalysed by nucleoside-diphosphate kinase: ndk.
5. New starting compound: CDP => dCDP. dCDP + Thioredoxin disulfide + H2O <=> Thioredoxin + CDP (R02024, EC 1.17.4.1). Catalysed by ribonucleoside-diphosphate reductase alpha chain: GcLGCM259_1550; ribonucleoside-diphosphate reductase beta chain: GcLGCM259_1397, nrdF, GcLGCM259_2906.
6. dCDP <=> dCTP. ATP + dCDP <=> ADP + dCTP (R02326, EC 2.7.4.6). Catalysed by nucleoside-diphosphate kinase: ndk.
7. New starting compound: UDP <=> dUDP. dUDP + Thioredoxin disulfide + H2O <=> Thioredoxin + UDP (R02018, EC 1.17.4.1). Catalysed by ribonucleoside-diphosphate reductase alpha chain: GcLGCM259_1550; ribonucleoside-diphosphate reductase beta chain: GcLGCM259_1397, nrdF, GcLGCM259_2906.
8. dUDP <=> dUTP. ATP + dUDP <=> ADP + dUTP (R02331, EC 2.7.4.6). Catalysed by nucleoside-diphosphate kinase: ndk.

[Reaction sequence 2]
1. UDP <=> dUDP. Reaction R02018 (GcLGCM259_1550, GcLGCM259_1397, nrdF, GcLGCM259_2906), as in step 7 of reaction sequence 1.
2. dUDP <=> dUTP. Reaction R02331 (ndk), as in step 8 of reaction sequence 1.
3. dUTP => dUMP. dUTP + H2O <=> dUMP + Diphosphate (R02100, EC 3.6.1.23). Catalysed by dUTP diphosphatase: GcLGCM259_1781.
4. dUMP => dTMP. dUMP + 5,10-Methylenetetrahydrofolate <=> Dihydrofolate + dTMP (R02101, EC 2.1.1.45). Catalysed by thymidylate synthase: thyA (GcLGCM259_2121).
5. dTMP => dTDP. ATP + dTMP <=> ADP + dTDP (R02094, EC 2.7.4.9). Catalysed by dTMP kinase: tmk (GcLGCM259_0411).
6. dTDP <=> dTTP. ATP + dTDP <=> ADP + dTTP (R02093, EC 2.7.4.6). Catalysed by nucleoside-diphosphate kinase: ndk.

[Reaction sequence 3]
1. IMP => Xanthosine 5'-phosphate. IMP + NAD+ + H2O <=> Xanthosine 5'-phosphate + NADH + H+ (R01130, EC 1.1.1.205). Catalysed by IMP dehydrogenase: GcLGCM259_2016, guaB (GcLGCM259_2019).
2. Xanthosine 5'-phosphate => GMP. ATP + Xanthosine 5'-phosphate + Ammonia <=> AMP + Diphosphate + GMP (R01230, EC 6.3.5.2). Catalysed by GMP synthase (glutamine-hydrolysing): guaA (GcLGCM259_2013). Alternatively: ATP + Xanthosine 5'-phosphate + L-Glutamine + H2O <=> AMP + Diphosphate + GMP + L-Glutamate (R01231, EC 6.3.5.2). Catalysed by GMP synthase (glutamine-hydrolysing): guaA.
3. GMP <=> GDP. ATP + GMP <=> ADP + GDP (R00332, EC 2.7.4.8). Catalysed by guanylate kinase: gmk (GcLGCM259_1479).
4. GDP <=> GTP. ATP + GDP <=> ADP + GTP (R00330, EC 2.7.4.6). Catalysed by nucleoside-diphosphate kinase: ndk.

[Reaction sequence 4]
1. UMP <=> UDP. ATP + UMP <=> ADP + UDP (R00158, EC 2.7.4.22). Catalysed by uridylate kinase: pyrH (GcLGCM259_0764).
2. UDP <=> UTP. ATP + UDP <=> ADP + UTP (R00156, EC 2.7.4.6). Catalysed by nucleoside-diphosphate kinase: ndk.
3. UTP => CTP. ATP + UTP + Ammonia <=> ADP + Orthophosphate + CTP (R00571, EC 6.3.4.2). Catalysed by CTP synthase: pyrG (GcLGCM259_0948). Alternatively: ATP + UTP + L-Glutamine + H2O <=> ADP + Orthophosphate + CTP + L-Glutamate (R00573, EC 6.3.4.2). Catalysed by CTP synthase: pyrG.
4. CTP <=> CDP. ATP + CDP <=> ADP + CTP (R00570, EC 2.7.4.6). Catalysed by nucleoside-diphosphate kinase: ndk.

[Reaction sequence 5 (genes listed for only part of it)]
1. AMP => IMP. Reaction R00181. No gene is listed for this step.
2. IMP => Inosine. IMP + H2O <=> Inosine + Orthophosphate (R01126, EC 3.1.3.5). Catalysed by 5'-nucleotidase: GcLGCM259_0240; 5'-nucleotidase: nagD (GcLGCM259_0179).
3. From the substrate of step 1: AMP => Adenosine. AMP + H2O <=> Adenosine + Orthophosphate (R00183, EC 3.1.3.5). Catalysed by 5'-nucleotidase: GcLGCM259_0240; 5'-nucleotidase: nagD.
4. Adenosine => Inosine. Adenosine + H2O <=> Inosine + Ammonia (R01560, EC 3.5.4.4). Catalysed by adenosine deaminase: GcLGCM259_0577; purine-nucleoside/S-methyl-5'-thioadenosine phosphorylase / adenosine deaminase: yfiH (GcLGCM259_1839).
5. Inosine <=> Hypoxanthine. Inosine + Orthophosphate <=> Hypoxanthine + alpha-D-Ribose 1-phosphate (R01863, EC 2.4.2.1). Catalysed by purine-nucleoside phosphorylase: punA (GcLGCM259_0656); purine-nucleoside/S-methyl-5'-thioadenosine phosphorylase / adenosine deaminase: yfiH.
6. Hypoxanthine => Xanthine. Hypoxanthine + NAD+ + H2O <=> Xanthine + NADH + H+ (R01768, EC 1.17.1.4). Catalysed by xanthine dehydrogenase YagR molybdenum-binding subunit: xdhA_1 (GcLGCM259_1981); xanthine dehydrogenase YagS FAD-binding subunit: GcLGCM259_1980; xanthine dehydrogenase small subunit: GcLGCM259_2529; xanthine dehydrogenase large subunit: GcLGCM259_2528; xanthine dehydrogenase YagT iron-sulfur-binding subunit: GcLGCM259_1979.
7. Xanthine => Urate. Xanthine + NAD+ + H2O <=> Urate + NADH + H+ (R02103, EC 1.17.1.4). Catalysed by xanthine dehydrogenase YagR molybdenum-binding subunit: xdhA_1; xanthine dehydrogenase YagS FAD-binding subunit: GcLGCM259_1980; xanthine dehydrogenase small subunit: GcLGCM259_2529; xanthine dehydrogenase large subunit: GcLGCM259_2528; xanthine dehydrogenase YagT iron-sulfur-binding subunit: GcLGCM259_1979.

[Reaction sequence 6]
1. IMP => N6-(1,2-Dicarboxyethyl)-AMP. GTP + IMP + L-Aspartate <=> GDP + Orthophosphate + N6-(1,2-Dicarboxyethyl)-AMP (R01135, EC 6.3.4.4). Catalysed by adenylosuccinate synthase: purA (GcLGCM259_0202).
2. N6-(1,2-Dicarboxyethyl)-AMP => AMP. N6-(1,2-Dicarboxyethyl)-AMP <=> Fumarate + AMP (R01083, EC 4.3.2.2). Catalysed by adenylosuccinate lyase: purB (GcLGCM259_2525).
3. AMP <=> ADP. ATP + AMP <=> 2 ADP (R00127, EC 2.7.4.3). Catalysed by adenylate kinase: adk (GcLGCM259_2057).
4. ADP <=> ATP. ATP + NDP <=> ADP + Nucleoside triphosphate (R00331, EC 2.7.4.6). Catalysed by nucleoside-diphosphate kinase: ndk.

[Reaction sequence 7]
1. GMP => Guanosine. GMP + H2O <=> Guanosine + Orthophosphate (R01227, EC 3.1.3.5). Catalysed by 5'-nucleotidase: GcLGCM259_0240; 5'-nucleotidase: nagD.
2. Guanosine <=> Guanine. Guanosine + Orthophosphate <=> Guanine + alpha-D-Ribose 1-phosphate (R02147, EC 2.4.2.1). Catalysed by purine-nucleoside phosphorylase: punA; purine-nucleoside/S-methyl-5'-thioadenosine phosphorylase / adenosine deaminase: yfiH.
3. Guanine => Xanthine. Guanine + H2O <=> Xanthine + Ammonia (R01676, EC 3.5.4.3). Catalysed by guanine deaminase: GcLGCM259_2530.
4. Xanthine => Urate. Reaction R02103 (xdhA_1, GcLGCM259_1980, GcLGCM259_2529, GcLGCM259_2528, GcLGCM259_1979), as in step 7 of reaction sequence 5.

[Further reactions]
- Adenine <=> AMP. AMP + Diphosphate <=> Adenine + 5-Phospho-alpha-D-ribose 1-diphosphate (R00190, EC 2.4.2.7). Catalysed by adenine phosphoribosyltransferase: apt (GcLGCM259_0936).
- Hypoxanthine => IMP. IMP + Diphosphate <=> Hypoxanthine + 5-Phospho-alpha-D-ribose 1-diphosphate (R01132, EC 2.4.2.8). Catalysed by hypoxanthine phosphoribosyltransferase: hpt (GcLGCM259_0083).
- dGTP => Deoxyguanosine. dGTP + H2O <=> Deoxyguanosine + Triphosphate (R01856, EC 3.1.5.1). Catalysed by dGTPase: GcLGCM259_0539, dgt_2 (GcLGCM259_0746).
- dGMP => Deoxyguanosine. dGMP + H2O <=> Deoxyguanosine + Orthophosphate (R01968, EC 3.1.3.5). Catalysed by 5'-nucleotidase: GcLGCM259_0240; 5'-nucleotidase: nagD.
- Deoxyguanosine <=> Guanine. Deoxyguanosine + Orthophosphate <=> Guanine + 2-Deoxy-D-ribose 1-phosphate (R01969, EC 2.4.2.1). Catalysed by purine-nucleoside phosphorylase: punA.
- Guanine => GMP. GMP + Diphosphate <=> Guanine + 5-Phospho-alpha-D-ribose 1-diphosphate (R01229, EC 2.4.2.8). Catalysed by hypoxanthine phosphoribosyltransferase: hpt.
- dGMP <=> dGDP. ATP + dGMP <=> ADP + dGDP (R02090, EC 2.7.4.8). Catalysed by guanylate kinase: gmk.
- Uracil => UMP. UMP + Diphosphate <=> Uracil + 5-Phospho-alpha-D-ribose 1-diphosphate (R00966, EC 2.4.2.9). Catalysed by uracil phosphoribosyltransferase: upp (GcLGCM259_0375); pyrimidine operon attenuation protein / uracil phosphoribosyltransferase: pyrR (GcLGCM259_1487).
- UMP => Uridine. UMP + H2O <=> Uridine + Orthophosphate (R00963, EC 3.1.3.5). Catalysed by 5'-nucleotidase: GcLGCM259_0240; 5'-nucleotidase: nagD.
- Uridine => UMP. ATP + Uridine <=> ADP + UMP (R00964, EC 2.7.1.48). Catalysed by uridine kinase: udk (GcLGCM259_1542).
- Uridine => UMP. GTP + Uridine <=> GDP + UMP (R00968, EC 2.7.1.48). Catalysed by uridine kinase: udk.
- Uridine => Uracil. Uridine + H2O <=> Uracil + D-Ribose (R01080, EC 3.2.2.3). Catalysed by inosine/uridine nucleosidase: rihA (GcLGCM259_0035).
- CMP => Cytidine. CMP + H2O <=> Cytidine + Orthophosphate (R00511, EC 3.1.3.5). Catalysed by 5'-nucleotidase: GcLGCM259_0240; 5'-nucleotidase: nagD.
- Cytidine => CMP. ATP + Cytidine <=> ADP + CMP (R00513, EC 2.7.1.48). Catalysed by uridine kinase: udk.
- CMP <=> CDP. ATP + CMP <=> ADP + CDP (R00512, EC 2.7.4.25). Catalysed by CMP/dCMP kinase: cmk (GcLGCM259_0967).
- Cytidine => CMP. GTP + Cytidine <=> GDP + CMP (R00517, EC 2.7.1.48). Catalysed by uridine kinase: udk.
- Cytidine => Uridine. Cytidine + H2O <=> Uridine + Ammonia (R01878, EC 3.5.4.5). Catalysed by cytidine deaminase: cdd (GcLGCM259_0574).
- dUMP => dUDP. ATP + dUMP <=> ADP + dUDP (R02098, EC 2.7.4.9). Catalysed by dTMP kinase: tmk.
- dUMP => Deoxyuridine. dUMP + H2O <=> Deoxyuridine + Orthophosphate (R02102, EC 3.1.3.5). Catalysed by 5'-nucleotidase: GcLGCM259_0240; 5'-nucleotidase: nagD.
- Deoxyuridine => dUMP. ATP + Deoxyuridine <=> ADP + dUMP (R02099, EC 2.7.1.21). Catalysed by thymidine kinase: tdk (GcLGCM259_0196).
- dCMP => Deoxycytidine. dCMP + H2O <=> Deoxycytidine + Orthophosphate (R01664, EC 3.1.3.5). Catalysed by 5'-nucleotidase: GcLGCM259_0240; 5'-nucleotidase: nagD.
- dCMP <=> dCDP. ATP + dCMP <=> ADP + dCDP (R01665, EC 2.7.4.25). Catalysed by CMP/dCMP kinase: cmk.
- Deoxycytidine => Deoxyuridine. Deoxycytidine + H2O <=> Deoxyuridine + Ammonia (R02485, EC 3.5.4.5). Catalysed by cytidine deaminase: cdd.
- dCTP => dUTP. dCTP + H2O <=> dUTP + Ammonia (R02325, EC 3.5.4.13). Catalysed by dCTP deaminase: GcLGCM259_2284.
- dTMP => Thymidine. dTMP + H2O <=> Thymidine + Orthophosphate (R01569, EC 3.1.3.5). Catalysed by 5'-nucleotidase: GcLGCM259_0240; 5'-nucleotidase: nagD.
- Thymidine => dTMP. ATP + Thymidine <=> ADP + dTMP (R01567, EC 2.7.1.21). Catalysed by thymidine kinase: tdk.
- Thymidine <=> Thymine. Thymidine + Orthophosphate <=> Thymine + 2-Deoxy-D-ribose 1-phosphate (R01570, EC 2.4.2.4). Catalysed by thymidine phosphorylase: pdp (GcLGCM259_0575).
- dTTP => dTMP. dTTP + H2O <=> dTMP + Diphosphate (R11323, EC 3.6.1.-). Catalysed by nucleoside triphosphate pyrophosphatase: yceF (GcLGCM259_0665).
- Inosine => Hypoxanthine. Inosine + H2O <=> Hypoxanthine + D-Ribose (R01770, EC 3.2.2.2). Catalysed by inosine/uridine nucleosidase: rihA.
- Adenosine <=> Adenine. Adenosine + Orthophosphate <=> Adenine + alpha-D-Ribose 1-phosphate (R01561, EC 2.4.2.1). Catalysed by purine-nucleoside phosphorylase: punA; purine-nucleoside/S-methyl-5'-thioadenosine phosphorylase / adenosine deaminase: yfiH.
- Xanthine => Xanthosine 5'-phosphate. Xanthosine 5'-phosphate + Diphosphate <=> Xanthine + 5-Phospho-alpha-D-ribose 1-diphosphate (R02142, EC 2.4.2.8). Catalysed by hypoxanthine phosphoribosyltransferase: hpt.
- Xanthosine 5'-phosphate => Xanthosine. Xanthosine 5'-phosphate + H2O <=> Xanthosine + Orthophosphate (R02719, EC 3.1.3.5). Catalysed by 5'-nucleotidase: GcLGCM259_0240; 5'-nucleotidase: nagD.
- Xanthosine <=> Xanthine. Xanthosine + Orthophosphate <=> Xanthine + alpha-D-Ribose 1-phosphate (R02297, EC 2.4.2.1). Catalysed by purine-nucleoside phosphorylase: punA.
- UTP => UMP. UTP + H2O <=> UMP + Diphosphate (R00662, EC 3.6.1.-). Catalysed by nucleoside triphosphate pyrophosphatase: yceF.
- CTP => CMP. CTP + H2O <=> CMP + Diphosphate (R00515, EC 3.6.1.-). Catalysed by nucleoside triphosphate pyrophosphatase: yceF.
- XTP => Xanthosine 5'-phosphate. XTP + H2O <=> Xanthosine 5'-phosphate + Diphosphate (R02720, EC 3.6.1.66). Catalysed by XTP/dITP diphosphohydrolase: rdgB (GcLGCM259_1073).
- dIDP <=> dITP. ATP + dIDP <=> ADP + dITP (R03530, EC 2.7.4.6). Catalysed by nucleoside-diphosphate kinase: ndk.
- dITP => 2'-Deoxyinosine 5'-phosphate. dITP + H2O <=> 2'-Deoxyinosine 5'-phosphate + Diphosphate (R03531, EC 3.6.1.66). Catalysed by XTP/dITP diphosphohydrolase: rdgB.
- 2'-Deoxyinosine 5'-phosphate => Deoxyinosine. 2'-Deoxyinosine 5'-phosphate + H2O <=> Deoxyinosine + Orthophosphate (R12958, EC 3.1.3.5). Catalysed by 5'-nucleotidase: GcLGCM259_0240; 5'-nucleotidase: nagD.
- Deoxyinosine <=> Hypoxanthine. Deoxyinosine + Orthophosphate <=> Hypoxanthine + 2-Deoxy-D-ribose 1-phosphate (R02748, EC 2.4.2.1). Catalysed by purine-nucleoside phosphorylase: punA.
- IDP <=> ITP. ATP + IDP <=> ADP + ITP (R00722, EC 2.7.4.6). Catalysed by nucleoside-diphosphate kinase: ndk.
- dAMP <=> dADP. ATP + dAMP <=> ADP + dADP (R01547, EC 2.7.4.3). Catalysed by adenylate kinase: adk.
- dAMP => Deoxyadenosine. dAMP + H2O <=> Deoxyadenosine + Orthophosphate (R02088, EC 3.1.3.5). Catalysed by 5'-nucleotidase: GcLGCM259_0240; 5'-nucleotidase: nagD.
- Deoxyadenosine => Deoxyinosine. Deoxyadenosine + H2O <=> Deoxyinosine + Ammonia (R02556, EC 3.5.4.4). Catalysed by adenosine deaminase: GcLGCM259_0577.
- Deoxyadenosine <=> Adenine. Deoxyadenosine + Orthophosphate <=> Adenine + 2-Deoxy-D-ribose 1-phosphate (R02557, EC 2.4.2.1). Catalysed by purine-nucleoside phosphorylase: punA.

This pathway is Nucleotide metabolism - Glutamicibacter creatinolyticus.
KEGG pathway gcr01232
Class: Pathway map

[Modules complete in this genome]
- Adenine ribonucleotide biosynthesis, IMP => ADP,ATP (M00049)
- Guanine ribonucleotide biosynthesis, IMP => GDP,GTP (M00050)
- Pyrimidine ribonucleotide biosynthesis, UMP => UDP/UTP,CDP/CTP (M00052)
- Deoxyribonucleotide biosynthesis, ADP/GDP/CDP/UDP => dATP/dGTP/dCTP/dUTP (M00053)
- Pyrimidine deoxyribonucleotide biosynthesis, UDP => dTTP (M00938)
- Guanine ribonucleotide degradation, GMP => Urate (M00959)
- Adenine ribonucleotide degradation, AMP => Urate (M00958)
